A KEGG organism pathway
Organism: Phytophthora infestans (Eukaryotes > Protists > Stramenopiles > Oomycetes)
Projected from a reference pathway through KEGG orthologs, so not all of it need apply to this organism.

Reaction sequence 1
1) GTP => Formamidopyrimidine nucleoside triphosphate. GTP + H2O <=> Formamidopyrimidine nucleoside triphosphate (R00428, EC 3.5.4.16). Catalysed by GTP cyclohydrolase IA: PITG_08955.
2) Formamidopyrimidine nucleoside triphosphate => 2,5-Diaminopyrimidine nucleoside triphosphate. Formamidopyrimidine nucleoside triphosphate + H2O <=> 2,5-Diaminopyrimidine nucleoside triphosphate + Formate (R05046, EC 3.5.4.16). Catalysed by GTP cyclohydrolase IA: PITG_08955.
3) 2,5-Diaminopyrimidine nucleoside triphosphate <=> 2,5-Diamino-6-(5'-triphosphoryl-3',4'-trihydroxy-2'-oxopentyl)-amino-4-oxopyrimidine (R05048, EC 3.5.4.16). Catalysed by GTP cyclohydrolase IA: PITG_08955.
4) 2,5-Diamino-6-(5'-triphosphoryl-3',4'-trihydroxy-2'-oxopentyl)-amino-4-oxopyrimidine => 7,8-Dihydroneopterin 3'-triphosphate. 7,8-Dihydroneopterin 3'-triphosphate + H2O <=> 2,5-Diamino-6-(5'-triphosphoryl-3',4'-trihydroxy-2'-oxopentyl)-amino-4-oxopyrimidine (R04639, EC 3.5.4.16). Catalysed by GTP cyclohydrolase IA: PITG_08955.
5) 7,8-Dihydroneopterin 3'-triphosphate => 6-(Hydroxymethyl)-7,8-dihydropterin. 7,8-Dihydroneopterin 3'-triphosphate <=> 6-(Hydroxymethyl)-7,8-dihydropterin + Glycolaldehyde triphosphate (R11719, EC 4.1.2.60). Catalysed by dihydroneopterin triphosphate aldolase (PTPS-III) / 6-pyruvoyltetrahydropterin synthase: PITG_02663.
6) 6-(Hydroxymethyl)-7,8-dihydropterin => 6-Hydroxymethyl-7,8-dihydropterin diphosphate. ATP + 6-(Hydroxymethyl)-7,8-dihydropterin <=> AMP + 6-Hydroxymethyl-7,8-dihydropterin diphosphate (R03503, EC 2.7.6.3). Catalysed by 2-amino-4-hydroxy-6-hydroxymethyldihydropteridine diphosphokinase / dihydropteroate synthase: PITG_08129.
7) 6-Hydroxymethyl-7,8-dihydropterin diphosphate => Dihydropteroate. 6-Hydroxymethyl-7,8-dihydropterin diphosphate + 4-Aminobenzoate <=> Diphosphate + Dihydropteroate (R03067, EC 2.5.1.15). Catalysed by 2-amino-4-hydroxy-6-hydroxymethyldihydropteridine diphosphokinase / dihydropteroate synthase: PITG_08129.
- Alternative to steps 6-7: 6-(Hydroxymethyl)-7,8-dihydropterin => Dihydropteroate. 6-(Hydroxymethyl)-7,8-dihydropterin + 4-Aminobenzoate <=> Dihydropteroate + H2O (R03066, EC 2.5.1.15). Catalysed by 2-amino-4-hydroxy-6-hydroxymethyldihydropteridine diphosphokinase / dihydropteroate synthase: PITG_08129.
8) Dihydropteroate => Dihydrofolate. ATP + Dihydropteroate + L-Glutamate <=> ADP + Orthophosphate + Dihydrofolate (R02237, EC 6.3.2.12, 6.3.2.17). Catalysed by folylpolyglutamate synthase: PITG_16937; dihydrofolate synthase / folylpolyglutamate synthase: PITG_01065.
9) Dihydrofolate <=> Tetrahydrofolate. Tetrahydrofolate + NAD+ <=> Dihydrofolate + NADH + H+ (R00936, EC 1.5.1.3). Catalysed by dihydrofolate reductase / thymidylate synthase: PITG_06749. Alternatively: Tetrahydrofolate + NADP+ <=> Dihydrofolate + NADPH + H+ (R00939, EC 1.5.1.3). Catalysed by dihydrofolate reductase / thymidylate synthase: PITG_06749.

Reaction sequence 2
1) UMP <=> UDP. ATP + UMP <=> ADP + UDP (R00158, EC 2.7.4.14). Catalysed by UMP-CMP kinase: PITG_00765.
2) UDP <=> UTP. ATP + UDP <=> ADP + UTP (R00156, EC 2.7.4.6). Catalysed by nucleoside-diphosphate kinase: PITG_03634, PITG_08761, PITG_09596; adenylate/nucleoside-diphosphate kinase: PITG_03296.
3) UTP => CTP. ATP + UTP + Ammonia <=> ADP + Orthophosphate + CTP (R00571, EC 6.3.4.2). Catalysed by CTP synthase: PITG_02621. Alternatively: ATP + UTP + L-Glutamine + H2O <=> ADP + Orthophosphate + CTP + L-Glutamate (R00573, EC 6.3.4.2). Catalysed by CTP synthase: PITG_02621.
4) CTP <=> CDP. ATP + CDP <=> ADP + CTP (R00570, EC 2.7.4.6). Catalysed by nucleoside-diphosphate kinase: PITG_03634, PITG_08761, PITG_09596; adenylate/nucleoside-diphosphate kinase: PITG_03296.

Reaction sequence 3
1) Pimeloyl-[acyl-carrier protein] => 8-Amino-7-oxononanoate. Pimeloyl-[acyl-carrier protein] + L-Alanine <=> 8-Amino-7-oxononanoate + Acyl-carrier protein + CO2 (R10124, EC 2.3.1.47). Catalysed by 8-amino-7-oxononanoate synthase: PITG_18327.
2) New starting compound: Pimeloyl-CoA => 8-Amino-7-oxononanoate. Pimeloyl-CoA + L-Alanine <=> 8-Amino-7-oxononanoate + CoA + CO2 (R03210, EC 2.3.1.47). Catalysed by 8-amino-7-oxononanoate synthase: PITG_18327.
3) 8-Amino-7-oxononanoate => 7,8-Diaminononanoate. S-Adenosyl-L-methionine + 8-Amino-7-oxononanoate <=> S-Adenosyl-4-methylthio-2-oxobutanoate + 7,8-Diaminononanoate (R03231, EC 2.6.1.62). Catalysed by bifunctional dethiobiotin synthetase / spermidine---8-amino-7-oxononanoate transaminase: PITG_06454.
4) 7,8-Diaminononanoate => Dethiobiotin. ATP + 7,8-Diaminononanoate + CO2 <=> ADP + Orthophosphate + Dethiobiotin (R03182, EC 6.3.3.3). Catalysed by bifunctional dethiobiotin synthetase / spermidine---8-amino-7-oxononanoate transaminase: PITG_06454.
5) Dethiobiotin => Biotin. Dethiobiotin + Sulfur donor + 2 S-Adenosyl-L-methionine + 2 e- + 2 H+ <=> Biotin + 2 L-Methionine + 2 5'-Deoxyadenosine (R01078, EC 2.8.1.6). Catalysed by biotin synthase: PITG_13596.

Reaction sequence 4
1) IMP => N6-(1,2-Dicarboxyethyl)-AMP. GTP + IMP + L-Aspartate <=> GDP + Orthophosphate + N6-(1,2-Dicarboxyethyl)-AMP (R01135, EC 6.3.4.4). Catalysed by adenylosuccinate synthase: PITG_16736.
2) N6-(1,2-Dicarboxyethyl)-AMP => AMP. N6-(1,2-Dicarboxyethyl)-AMP <=> Fumarate + AMP (R01083, EC 4.3.2.2). Catalysed by adenylosuccinate lyase: PITG_17983.
3) AMP => ADP. ATP + AMP <=> 2 ADP (R00127, EC 2.7.4.3). Catalysed by adenylate kinase: PITG_03067, PITG_05709, PITG_05714, PITG_18373, PITG_18377, PITG_18386, PITG_20115, PITG_20285, PITG_20775, PITG_21579; adenylate kinase: PITG_12465; adenylate/nucleoside-diphosphate kinase: PITG_03296.
4) ADP => ATP. ATP + NDP <=> ADP + Nucleoside triphosphate (R00331, EC 2.7.4.6). Catalysed by nucleoside-diphosphate kinase: PITG_03634, PITG_08761, PITG_09596; adenylate/nucleoside-diphosphate kinase: PITG_03296.

Reaction sequence 5
1) Octanoyl-[acp] => [Lipoyl-carrier protein E2]-N6-octanoyl-L-lysine. Octanoyl-[acp] + Lipoyl-carrier protein E2 <=> [Lipoyl-carrier protein E2]-N6-octanoyl-L-lysine + Acyl-carrier protein (R12427, EC 2.3.1.181). Catalysed by lipoyl(octanoyl) transferase: PITG_03498.
2) [Lipoyl-carrier protein E2]-N6-octanoyl-L-lysine => Enzyme N6-(dihydrolipoyl)lysine. [Lipoyl-carrier protein E2]-N6-octanoyl-L-lysine + [Fe-S] cluster scaffold protein carrying a [4Fe-4S]2+ cluster + 2 S-Adenosyl-L-methionine + 2 Reduced [2Fe-2S] ferredoxin + 8 H+ <=> Enzyme N6-(dihydrolipoyl)lysine + [Fe-S] cluster scaffold protein + 2 Hydrogen sulfide + 4 Fe2+ + 2 L-Methionine + 2 5'-Deoxyadenosine + 2 Oxidized [2Fe-2S] ferredoxin (R12423, EC 2.8.1.8). Catalysed by lipoyl synthase: PITG_14852.
3) From the substrate of step 1: Octanoyl-[acp] => [Glycine cleavage system H]-N6-octanoyl-L-lysine. Octanoyl-[acp] + Glycine cleavage system H <=> [Glycine cleavage system H]-N6-octanoyl-L-lysine + Acyl-carrier protein (R12428, EC 2.3.1.181). Catalysed by lipoyl(octanoyl) transferase: PITG_03498.
4) [Glycine cleavage system H]-N6-octanoyl-L-lysine => Dihydrolipoylprotein. [Glycine cleavage system H]-N6-octanoyl-L-lysine + [Fe-S] cluster scaffold protein carrying a [4Fe-4S]2+ cluster + 2 S-Adenosyl-L-methionine + 2 Reduced [2Fe-2S] ferredoxin + 8 H+ <=> Dihydrolipoylprotein + [Fe-S] cluster scaffold protein + 2 Hydrogen sulfide + 4 Fe2+ + 2 L-Methionine + 2 5'-Deoxyadenosine + 2 Oxidized [2Fe-2S] ferredoxin (R12424, EC 2.8.1.8). Catalysed by lipoyl synthase: PITG_14852.

Reaction sequence 6 (genes listed for only part of it)
1) L-Glutamate => L-Glutamyl-tRNA(Glu). tRNA(Glu) + L-Glutamate + ATP <=> L-Glutamyl-tRNA(Glu) + Diphosphate + AMP (R05578, EC 6.1.1.17). Catalysed by glutamyl-tRNA synthetase: PITG_05649, PITG_14456.
2) L-Glutamyl-tRNA(Glu) => (S)-4-Amino-5-oxopentanoate. Reaction R04109. No gene is listed for this step.
3) (S)-4-Amino-5-oxopentanoate => 5-Aminolevulinate. Reaction R02272. No gene is listed for this step.
4) 5-Aminolevulinate => Porphobilinogen. 2 5-Aminolevulinate <=> Porphobilinogen + 2 H2O (R00036, EC 4.2.1.24). Catalysed by porphobilinogen synthase: PITG_13832.
5) Porphobilinogen => Hydroxymethylbilane. 4 Porphobilinogen + H2O <=> Hydroxymethylbilane + 4 Ammonia (R00084, EC 2.5.1.61). Catalysed by hydroxymethylbilane synthase: PITG_12930.
6) Hydroxymethylbilane => Uroporphyrinogen III. Hydroxymethylbilane <=> Uroporphyrinogen III + H2O (R03165, EC 4.2.1.75). Catalysed by uroporphyrinogen-III synthase: PITG_10080.
7) Uroporphyrinogen III => Coproporphyrinogen III. Uroporphyrinogen III <=> Coproporphyrinogen III + 4 CO2 (R03197, EC 4.1.1.37). Catalysed by uroporphyrinogen decarboxylase: PITG_00566.
8) Coproporphyrinogen III => Protoporphyrinogen IX. Coproporphyrinogen III + Oxygen <=> Protoporphyrinogen IX + 2 CO2 + 2 H2O (R03220, EC 1.3.3.3). Catalysed by coproporphyrinogen III oxidase: PITG_18296, PITG_18298.
9) Protoporphyrinogen IX => Protoporphyrin. Protoporphyrinogen IX + 3 Oxygen <=> Protoporphyrin + 3 Hydrogen peroxide (R03222, EC 1.3.3.4). Catalysed by protoporphyrinogen/coproporphyrinogen III oxidase: PITG_01514.
10) Protoporphyrin => Heme. Protoporphyrin + Fe2+ <=> Heme + 2 H+ (R00310, EC 4.98.1.1). Catalysed by protoporphyrin/coproporphyrin ferrochelatase: PITG_14808.

Reaction sequence 7 (genes listed for only part of it)
1) L-Glutamyl-tRNA(Glu) => (S)-4-Amino-5-oxopentanoate. Reaction R04109. No gene is listed for this step.
2) (S)-4-Amino-5-oxopentanoate => 5-Aminolevulinate. Reaction R02272. No gene is listed for this step.
3) 5-Aminolevulinate => Porphobilinogen. Reaction R00036 (PITG_13832), as in step 4 of reaction sequence 6.
4) Porphobilinogen => Hydroxymethylbilane. Reaction R00084 (PITG_12930), as in step 5 of reaction sequence 6.
5) Hydroxymethylbilane => Uroporphyrinogen III. Reaction R03165 (PITG_10080), as in step 6 of reaction sequence 6.
6) Uroporphyrinogen III => Coproporphyrinogen III. Reaction R03197 (PITG_00566), as in step 7 of reaction sequence 6.
7) Coproporphyrinogen III => Coproporphyrin III. Coproporphyrinogen III + 3 Oxygen <=> Coproporphyrin III + 3 Hydrogen peroxide (R04178, EC 1.3.3.15). Catalysed by protoporphyrinogen/coproporphyrinogen III oxidase: PITG_01514.
8) Coproporphyrin III => Fe-coproporphyrin III. Fe-coproporphyrin III + 2 H+ <=> Coproporphyrin III + Fe2+ (R11329, EC 4.99.1.9). Catalysed by protoporphyrin/coproporphyrin ferrochelatase: PITG_14808.
9) Fe-coproporphyrin III => Heme. Reaction R11522. No gene is listed for this step.

Reaction sequence 8 (genes listed for only part of it)
1) GTP => 2,5-Diamino-6-(5-phospho-D-ribosylamino)pyrimidin-4(3H)-one. GTP + 4 H2O <=> Formate + 2,5-Diamino-6-(5-phospho-D-ribosylamino)pyrimidin-4(3H)-one + 2 Orthophosphate (R00425, EC 3.5.4.25). Catalysed by 3,4-dihydroxy 2-butanone 4-phosphate synthase / GTP cyclohydrolase II: PITG_14918.
2) 2,5-Diamino-6-(5-phospho-D-ribosylamino)pyrimidin-4(3H)-one => 5-Amino-6-(5'-phosphoribosylamino)uracil. Reaction R03459. No gene is listed for this step.
3) 5-Amino-6-(5'-phosphoribosylamino)uracil => 5-Amino-6-(5'-phospho-D-ribitylamino)uracil. Reaction R03458. No gene is listed for this step.
4) 5-Amino-6-(5'-phospho-D-ribitylamino)uracil => 5-Amino-6-(1-D-ribitylamino)uracil. Reaction R07280. No gene is listed for this step.
5) New starting compound: D-Ribulose 5-phosphate => L-3,4-Dihydroxybutan-2-one 4-phosphate. D-Ribulose 5-phosphate <=> L-3,4-Dihydroxybutan-2-one 4-phosphate + Formate (R07281, EC 4.1.99.12). Catalysed by 3,4-dihydroxy 2-butanone 4-phosphate synthase / GTP cyclohydrolase II: PITG_14918.
6) 5-Amino-6-(1-D-ribitylamino)uracil + L-3,4-Dihydroxybutan-2-one 4-phosphate => 6,7-Dimethyl-8-(D-ribityl)lumazine. 5-Amino-6-(1-D-ribitylamino)uracil + L-3,4-Dihydroxybutan-2-one 4-phosphate <=> 6,7-Dimethyl-8-(D-ribityl)lumazine + 2 H2O + Orthophosphate (R04457, EC 2.5.1.78). Catalysed by 6,7-dimethyl-8-ribityllumazine synthase: PITG_15629, PITG_17133.
7) 6,7-Dimethyl-8-(D-ribityl)lumazine => Riboflavin. 2 6,7-Dimethyl-8-(D-ribityl)lumazine <=> Riboflavin + 5-Amino-6-(1-D-ribitylamino)uracil (R00066, EC 2.5.1.9). Catalysed by riboflavin synthase: PITG_16024.
8) Riboflavin => FMN. ATP + Riboflavin <=> ADP + FMN (R00549, EC 2.7.1.26). Catalysed by riboflavin kinase: PITG_06845.
9) FMN => FAD. Reaction R00161. No gene is listed for this step.

Reaction sequence 9 (genes listed for only part of it)
1) D-Glucose 1-phosphate => UDP-glucose. UTP + D-Glucose 1-phosphate <=> Diphosphate + UDP-glucose (R00289, EC 2.7.7.9). Catalysed by UTP--glucose-1-phosphate uridylyltransferase: PITG_16359.
2) UDP-glucose => UDP-glucuronate. UDP-glucose + H2O + 2 NAD+ <=> UDP-glucuronate + 2 NADH + 2 H+ (R00286, EC 1.1.1.22). Catalysed by UDPglucose 6-dehydrogenase: PITG_18375.
3) UDP-glucuronate => beta-D-Glucuronoside. Reaction R01383. No gene is listed for this step.
4) beta-D-Glucuronoside => D-Glucuronate. Reaction R01478. No gene is listed for this step.
5) D-Glucuronate => L-Gulonate. L-Gulonate + NADP+ <=> D-Glucuronate + NADPH + H+ (R01481, EC 1.1.1.2). Catalysed by alcohol dehydrogenase (NADP+): PITG_00972, PITG_02188, PITG_08842, PITG_08843, PITG_08844, PITG_08845, PITG_08846, PITG_08850, PITG_08866, PITG_08867, PITG_08869, PITG_10855, PITG_11623, PITG_17046, PITG_21743, PITG_21744.
6) L-Gulonate => L-Gulono-1,4-lactone. L-Gulono-1,4-lactone + H2O <=> L-Gulonate (R02933, EC 3.1.1.17). Catalysed by gluconolactonase: PITG_02129, PITG_04624, PITG_21468.
7) L-Gulono-1,4-lactone => Ascorbate. Reaction R03184 then R00647 or R10053. No gene is listed for this step.

Reaction sequence 10 (genes listed for only part of it)
1) L-Aspartate => Iminoaspartate. Reaction R00481 or R07410 or R07407. No gene is listed for this step.
2) Iminoaspartate => Quinolinate. Quinolinate + 2 H2O + Orthophosphate <=> Iminoaspartate + Glycerone phosphate (R04292, EC 2.5.1.72). Catalysed by quinolinate synthase: PITG_06783.
3) Quinolinate => Nicotinate D-ribonucleotide. Nicotinate D-ribonucleotide + Diphosphate + CO2 <=> Quinolinate + 5-Phospho-alpha-D-ribose 1-diphosphate (R03348, EC 2.4.2.19). Catalysed by nicotinate-nucleotide pyrophosphorylase (carboxylating): PITG_19932.
4) Nicotinate D-ribonucleotide => Deamino-NAD+. ATP + Nicotinate D-ribonucleotide <=> Diphosphate + Deamino-NAD+ (R03005, EC 2.7.7.1, 2.7.7.18). Catalysed by nicotinamide mononucleotide adenylyltransferase: PITG_06147.
5) Deamino-NAD+ => NAD+. ATP + Deamino-NAD+ + L-Glutamine + H2O <=> AMP + Diphosphate + NAD+ + L-Glutamate (R00257, EC 6.3.5.1). Catalysed by NAD+ synthase (glutamine-hydrolysing): PITG_05520.

Reaction sequence 11 (genes listed for only part of it)
1) L-Valine <=> 3-Methyl-2-oxobutanoic acid. L-Valine + 2-Oxoglutarate <=> 3-Methyl-2-oxobutanoic acid + L-Glutamate (R01214, EC 2.6.1.42). Catalysed by branched-chain amino acid aminotransferase: PITG_15449.
2) 3-Methyl-2-oxobutanoic acid => 2-Dehydropantoate. 5,10-Methylenetetrahydrofolate + 3-Methyl-2-oxobutanoic acid + H2O <=> Tetrahydrofolate + 2-Dehydropantoate (R01226, EC 2.1.2.11). Catalysed by 3-methyl-2-oxobutanoate hydroxymethyltransferase: PITG_08669.
3) 2-Dehydropantoate => (R)-Pantoate. (R)-Pantoate + NADP+ <=> 2-Dehydropantoate + NADPH + H+ (R02472, EC 1.1.1.169). Catalysed by 2-dehydropantoate 2-reductase: PITG_08805.
4) New starting compound: L-Aspartate => beta-Alanine. Reaction R00489. No gene is listed for this step.
5) (R)-Pantoate + beta-Alanine => Pantothenate. ATP + (R)-Pantoate + beta-Alanine <=> AMP + Diphosphate + Pantothenate (R02473, EC 6.3.2.1). Catalysed by pantoate--beta-alanine ligase: PITG_10519.

Reaction sequence 12 (genes listed for only part of it)
1) Pantothenate => D-4'-Phosphopantothenate. ATP + Pantothenate <=> ADP + D-4'-Phosphopantothenate (R03018, EC 2.7.1.33). Catalysed by type II pantothenate kinase: PITG_04715, PITG_11733, PITG_19364.
2) D-4'-Phosphopantothenate => (R)-4'-Phosphopantothenoyl-L-cysteine. ATP + D-4'-Phosphopantothenate + L-Cysteine <=> AMP + Diphosphate + (R)-4'-Phosphopantothenoyl-L-cysteine (R04230, EC 6.3.2.51). Catalysed by phosphopantothenate---cysteine ligase (ATP): PITG_16385.
3) (R)-4'-Phosphopantothenoyl-L-cysteine => Pantetheine 4'-phosphate. (R)-4'-Phosphopantothenoyl-L-cysteine <=> Pantetheine 4'-phosphate + CO2 (R03269, EC 4.1.1.36). Catalysed by phosphopantothenoylcysteine decarboxylase: PITG_03499.
4) Pantetheine 4'-phosphate => Dephospho-CoA. Reaction R03035. No gene is listed for this step.
5) Dephospho-CoA => CoA. ATP + Dephospho-CoA <=> ADP + CoA (R00130, EC 2.7.1.24). Catalysed by dephospho-CoA kinase: PITG_01235.

Reaction sequence 13 (genes listed for only part of it)
1) GTP => (8S)-3',8-Cyclo-7,8-dihydroguanosine 5'-triphosphate. Reaction R09394. No gene is listed for this step.
2) (8S)-3',8-Cyclo-7,8-dihydroguanosine 5'-triphosphate => Precursor Z. Reaction R11372. No gene is listed for this step.
3) Precursor Z => Molybdopterin. Precursor Z + 2 Thiocarboxy-[sulfur-carrier protein] <=> Molybdopterin + 2 Sulfur-carrier protein (R09395, EC 2.8.1.12). Catalysed by molybdopterin synthase catalytic subunit: PITG_11178.
4) Molybdopterin => Adenylated molybdopterin. ATP + Molybdopterin <=> Diphosphate + Adenylated molybdopterin (R09726, EC 2.7.7.75). Catalysed by gephyrin: PITG_12540.
5) Adenylated molybdopterin => Molybdoenzyme molybdenum cofactor. Adenylated molybdopterin + Molybdate <=> Molybdoenzyme molybdenum cofactor + AMP + H2O (R09735, EC 2.10.1.1). Catalysed by gephyrin: PITG_12540.

Reaction sequence 14 (genes listed for only part of it)
1) Tetrahydrofolate => 5,10-Methylenetetrahydrofolate. 5,10-Methylenetetrahydrofolate + Glycine + H2O <=> Tetrahydrofolate + L-Serine (R00945, EC 2.1.2.1). Catalysed by glycine hydroxymethyltransferase: PITG_06427, PITG_14696.
2) 5,10-Methylenetetrahydrofolate <=> 5,10-Methenyltetrahydrofolate. Reaction R01220. No gene is listed for this step.
3) 5,10-Methenyltetrahydrofolate <=> 10-Formyltetrahydrofolate. Reaction R01655. No gene is listed for this step.
4) 10-Formyltetrahydrofolate => Tetrahydrofolate. Tetrahydrofolate + Formate + ATP <=> ADP + Orthophosphate + 10-Formyltetrahydrofolate (R00943, EC 6.3.4.3). Catalysed by formate--tetrahydrofolate ligase: PITG_00543, PITG_22572.

Further reactions
- Malonyl-[acp] methyl ester => 3-Ketoglutaryl-[acp] methyl ester. Malonyl-[acp] methyl ester + Malonyl-[acyl-carrier protein] <=> 3-Ketoglutaryl-[acp] methyl ester + CO2 + Acyl-carrier protein (R10115, EC 2.3.1.179). Catalysed by 3-oxoacyl-[acyl-carrier-protein] synthase II: PITG_00300.
- Glutaryl-[acp] methyl ester => 3-Ketopimeloyl-[acp] methyl ester. Glutaryl-[acp] methyl ester + Malonyl-[acyl-carrier protein] <=> 3-Ketopimeloyl-[acp] methyl ester + CO2 + Acyl-carrier protein (R10119, EC 2.3.1.179). Catalysed by 3-oxoacyl-[acyl-carrier-protein] synthase II: PITG_00300.
- 4-Hydroxybenzoate + all-trans-Polyprenyl diphosphate => 4-Hydroxy-3-polyprenylbenzoate. all-trans-Polyprenyl diphosphate + 4-Hydroxybenzoate <=> 4-Hydroxy-3-polyprenylbenzoate + Diphosphate (R05000, EC 2.5.1.39). Catalysed by 4-hydroxybenzoate polyprenyltransferase: PITG_02846.
- 2-Methoxy-6-all-trans-polyprenyl-1,4-benzoquinol => 5-Methoxy-2-methyl-3-(all-trans-polyprenyl)benzene-1,4-diol. S-Adenosyl-L-methionine + 2-Methoxy-6-all-trans-polyprenyl-1,4-benzoquinol <=> S-Adenosyl-L-homocysteine + 5-Methoxy-2-methyl-3-(all-trans-polyprenyl)benzene-1,4-diol (R09737, EC 2.1.1.201). Catalysed by 2-methoxy-6-polyprenyl-1,4-benzoquinol methylase: PITG_07701.
- Cob(II)yrinate a,c diamide => Adenosyl cobyrinate a,c diamide. 2 ATP + 2 Cob(II)yrinate a,c diamide + [Reduced NADPH---hemoprotein reductase] <=> 2 Triphosphate + 2 Adenosyl cobyrinate a,c diamide + [Oxidized NADPH---hemoprotein reductase] (R12184, EC 2.5.1.17). Catalysed by cob(I)alamin adenosyltransferase: PITG_19474.
- 4-Hydroxy-3-polyprenylbenzoate => 3,4-Dihydroxy-5-polyprenylbenzoate. 4-Hydroxy-3-polyprenylbenzoate + 2 Reduced [2Fe-2S] ferredoxin + Oxygen + 2 H+ <=> 3,4-Dihydroxy-5-polyprenylbenzoate + 2 Oxidized [2Fe-2S] ferredoxin + H2O (R08770, EC 1.14.15.45). Catalysed by 4-hydroxy-3-polyprenylbenzoate 5-hydroxylase / 2-methoxy-6-polyprenylphenol 4-hydroxylase: PITG_14563.
- 3-Methoxy-4-hydroxy-5-polyprenylbenzoate => 2-Polyprenyl-6-methoxyphenol. 3-Methoxy-4-hydroxy-5-polyprenylbenzoate <=> 2-Polyprenyl-6-methoxyphenol + CO2 (R08772, EC 4.1.1.130). Catalysed by 4-hydroxy-3-methoxy-5-polyprenylbenzoate decarboxylase: PITG_13416.
- D-Fructose 6-phosphate => D-Mannose 6-phosphate. D-Mannose 6-phosphate <=> D-Fructose 6-phosphate (R00772, EC 5.3.1.8). Catalysed by mannose-6-phosphate isomerase: PITG_19774.
- D-Mannose 1-phosphate => GDP-mannose. GTP + D-Mannose 1-phosphate <=> Diphosphate + GDP-mannose (R00885, EC 2.7.7.13). Catalysed by mannose-1-phosphate guanylyltransferase: PITG_11097, PITG_14229.
- L-Galactono-1,4-lactone => Ascorbate. L-Galactono-1,4-lactone + 2 Ferricytochrome c <=> Ascorbate + 2 Ferrocytochrome c + 2 H+ (R00640, EC 1.3.2.3). Catalysed by L-galactono-1,4-lactone dehydrogenase: PITG_05465.
- Thiamin monophosphate => Thiamine. Thiamin monophosphate + H2O <=> Thiamine + Orthophosphate (R02135, EC 3.1.3.1). Catalysed by alkaline phosphatase: PITG_18078, PITG_18083.
- Thiamine => Thiamin diphosphate. ATP + Thiamine <=> AMP + Thiamin diphosphate (R00619, EC 2.7.6.2). Catalysed by thiamine pyrophosphokinase: PITG_07866.
- (S)-Dihydroorotate => Orotate. (S)-Dihydroorotate + Quinone <=> Orotate + Hydroquinone (R01868, EC 1.3.5.2). Catalysed by dihydroorotate dehydrogenase: PITG_01913.
- Orotate + 5-Phospho-alpha-D-ribose 1-diphosphate => Orotidine 5'-phosphate. Orotidine 5'-phosphate + Diphosphate <=> Orotate + 5-Phospho-alpha-D-ribose 1-diphosphate (R01870, EC 2.4.2.10). Catalysed by uridine monophosphate synthetase: PITG_09576, PITG_09635.
- Orotidine 5'-phosphate => UMP. Orotidine 5'-phosphate <=> UMP + CO2 (R00965, EC 4.1.1.23). Catalysed by uridine monophosphate synthetase: PITG_09576, PITG_09635.
- 3-Aminopropanal => beta-Alanine. 3-Aminopropanal + NAD+ + H2O <=> beta-Alanine + NADH + H+ (R00904, EC 1.2.1.3). Catalysed by aldehyde dehydrogenase (NAD+): PITG_01253, PITG_10940, PITG_11229, PITG_11605, PITG_18012.
- 8-Amino-7-(carboxyamino)nonanoate => Dethiobiotin. 8-Amino-7-(carboxyamino)nonanoate + ATP <=> Dethiobiotin + ADP + Orthophosphate (R12934, EC 6.3.3.3). Catalysed by bifunctional dethiobiotin synthetase / spermidine---8-amino-7-oxononanoate transaminase: PITG_06454.
- L-Glutamate => gamma-L-Glutamyl-L-cysteine. ATP + L-Glutamate + L-Cysteine <=> ADP + Orthophosphate + gamma-L-Glutamyl-L-cysteine (R00894, EC 6.3.2.2). Catalysed by glutamate---cysteine ligase catalytic subunit: PITG_07991.
- D-Ribose 5-phosphate + D-Glyceraldehyde 3-phosphate + L-Glutamine => Pyridoxal phosphate. D-Ribose 5-phosphate + D-Glyceraldehyde 3-phosphate + L-Glutamine <=> Pyridoxal phosphate + L-Glutamate + 3 H2O + Orthophosphate (R10089, EC 4.3.3.6). Catalysed by pyridoxal 5'-phosphate synthase pdxS subunit: PITG_00471; pyridoxal 5'-phosphate synthase pdxT subunit: PITG_02136.
- 7,8-Dihydroneopterin 3'-triphosphate => 7,8-Dihydroneopterin. 7,8-Dihydroneopterin 3'-triphosphate + 3 H2O <=> 7,8-Dihydroneopterin + 3 Orthophosphate (R04620, EC 3.1.3.1). Catalysed by alkaline phosphatase: PITG_18078, PITG_18083; alkaline phosphatase D: PITG_05604.
- Chorismate => 4-Amino-4-deoxychorismate. Chorismate + L-Glutamine <=> 4-Amino-4-deoxychorismate + L-Glutamate (R01716, EC 2.6.1.85). Catalysed by para-aminobenzoate synthetase: PITG_07098.
- Phylloquinone => Phylloquinol. Phylloquinone + NADH + H+ <=> Phylloquinol + NAD+ (R03816, EC 1.6.5.2). Catalysed by NAD(P)H dehydrogenase (quinone): PITG_12444, PITG_13737, PITG_13761, PITG_13762, PITG_13763, PITG_19721.
- Heme => Heme O. Heme + H2O + trans,trans-Farnesyl diphosphate <=> Heme O + Diphosphate (R07411, EC 2.5.1.141). Catalysed by heme o synthase: PITG_12264.
- Heme O => Heme A. Heme O + H2O + 2 Acceptor <=> Heme A + 2 Reduced acceptor (R07412, EC 1.17.99.9). Catalysed by heme a synthase: PITG_00688, PITG_16016.
- GTP => 7,8-Dihydroneopterin 3'-triphosphate. GTP + H2O <=> 7,8-Dihydroneopterin 3'-triphosphate + Formate (R00424, EC 3.5.4.16). Catalysed by GTP cyclohydrolase IA: PITG_08955.
- 7,8-Dihydroneopterin 3'-triphosphate => 6-Pyruvoyltetrahydropterin. 7,8-Dihydroneopterin 3'-triphosphate <=> 6-Pyruvoyltetrahydropterin + Triphosphate (R04286, EC 4.2.3.12). Catalysed by dihydroneopterin triphosphate aldolase (PTPS-III) / 6-pyruvoyltetrahydropterin synthase: PITG_02663.
- 6-Pyruvoyltetrahydropterin => Tetrahydrobiopterin. Tetrahydrobiopterin + 2 NADP+ <=> 6-Pyruvoyltetrahydropterin + 2 NADPH + 2 H+ (R08208, EC 1.1.1.153). Catalysed by sepiapterin reductase: PITG_11445, PITG_15704.
- Menaquinone => Menaquinol. Menaquinone + H+ + NADH <=> Menaquinol + NAD+ (R02964, EC 1.6.5.2). Catalysed by NAD(P)H dehydrogenase (quinone): PITG_12444, PITG_13737, PITG_13761, PITG_13762, PITG_13763, PITG_19721.
- NAD+ => NADP+. ATP + NAD+ <=> ADP + NADP+ (R00104, EC 2.7.1.23). Catalysed by NAD+ kinase: PITG_00257, PITG_02750.
- Dihydrofolate <=> Folate. Dihydrofolate + NAD+ <=> Folate + NADH + H+ (R02235, EC 1.5.1.3). Catalysed by dihydrofolate reductase / thymidylate synthase: PITG_06749.
- Folate => Tetrahydrofolate. Tetrahydrofolate + 2 NAD+ <=> Folate + 2 NADH + 2 H+ (R00937, EC 1.5.1.3). Catalysed by dihydrofolate reductase / thymidylate synthase: PITG_06749.
- Tetrahydrofolate <=> THF-L-glutamate. ATP + Tetrahydrofolate + L-Glutamate <=> ADP + Orthophosphate + THF-L-glutamate (R00942, EC 6.3.2.17). Catalysed by folylpolyglutamate synthase: PITG_16937; dihydrofolate synthase / folylpolyglutamate synthase: PITG_01065.
- Folate => Tetrahydrofolate. Tetrahydrofolate + 2 NADP+ <=> Folate + 2 NADPH + 2 H+ (R00940, EC 1.5.1.3). Catalysed by dihydrofolate reductase / thymidylate synthase: PITG_06749.
- Dihydrofolate <=> Folate. Dihydrofolate + NADP+ <=> Folate + NADPH + H+ (R02236, EC 1.5.1.3). Catalysed by dihydrofolate reductase / thymidylate synthase: PITG_06749.
- UDP-glucuronate <=> UDP-D-galacturonate (R01385, EC 5.1.3.6). Catalysed by UDP-glucuronate 4-epimerase: PITG_03960, PITG_03961.
- Enzyme N6-(dihydrolipoyl)lysine <=> Enzyme N6-(lipoyl)lysine. Enzyme N6-(dihydrolipoyl)lysine + NAD+ <=> Enzyme N6-(lipoyl)lysine + NADH + H+ (R07618, EC 1.8.1.4). Catalysed by dihydrolipoyl dehydrogenase: PITG_15359, PITG_18935.
- Pyridoxal <=> Pyridoxal phosphate. ATP + Pyridoxal <=> ADP + Pyridoxal phosphate (R00174, EC 2.7.1.35). Catalysed by pyridoxine kinase: PITG_17330.
- L-Methionine => S-Adenosyl-L-methionine. Orthophosphate + Diphosphate + S-Adenosyl-L-methionine <=> ATP + L-Methionine + H2O (R00177, EC 2.5.1.6). Catalysed by S-adenosylmethionine synthetase: PITG_17516.
- Nicotinate => Nicotinate D-ribonucleotide. Nicotinate D-ribonucleotide + Diphosphate + ADP + Orthophosphate <=> Nicotinate + 5-Phospho-alpha-D-ribose 1-diphosphate + ATP + H2O + H+ (R01724, EC 6.3.4.21). Catalysed by nicotinate phosphoribosyltransferase: PITG_13991.
- Cob(I)alamin => Cobamide coenzyme. ATP + Cob(I)alamin <=> Triphosphate + Cobamide coenzyme (R01492, EC 2.5.1.17). Catalysed by cob(I)alamin adenosyltransferase: PITG_19474.
- Pyridoxine <=> Pyridoxine phosphate. ATP + Pyridoxine <=> ADP + Pyridoxine phosphate (R01909, EC 2.7.1.35). Catalysed by pyridoxine kinase: PITG_17330.
- 3-(4-Hydroxyphenyl)pyruvate => Homogentisate. 3-(4-Hydroxyphenyl)pyruvate + Oxygen <=> Homogentisate + CO2 (R02521, EC 1.13.11.27). Catalysed by 4-hydroxyphenylpyruvate dioxygenase: PITG_09807, PITG_11719.
- L-Cysteine => [Enzyme]-S-sulfanylcysteine. [Enzyme]-cysteine + L-Cysteine <=> [Enzyme]-S-sulfanylcysteine + L-Alanine (R07460, EC 2.8.1.7). Catalysed by cysteine desulfurase: PITG_15057.
- THF-polyglutamate <=> THF-polyglutamate. ATP + THF-polyglutamate(n) + L-Glutamate <=> ADP + Orthophosphate + THF-polyglutamate(n+1) (R04241, EC 6.3.2.17). Catalysed by folylpolyglutamate synthase: PITG_16937; dihydrofolate synthase / folylpolyglutamate synthase: PITG_01065.
- THF-polyglutamate => Tetrahydrofolate. THF-polyglutamate + (n-1) H2O <=> Tetrahydrofolate + (n-1) L-Glutamate (R04242, EC 3.4.19.9). Catalysed by gamma-glutamyl hydrolase: PITG_07349.

This pathway is Biosynthesis of cofactors - Phytophthora infestans.
KEGG pathway pif01240
Class: Pathway map

Modules complete in this genome
- Adenine ribonucleotide biosynthesis, IMP => ADP,ATP (M00049)
- Pyrimidine ribonucleotide biosynthesis, UMP => UDP/UTP,CDP/CTP (M00052)
- Biotin biosynthesis, pimeloyl-ACP/CoA => biotin (M00123)
- Tetrahydrofolate biosynthesis, mediated by PTPS, GTP => THF (M00841)
- Lipoic acid biosynthesis, plants and bacteria, octanoyl-ACP => dihydrolipoyl-E2/H (M00881)
- Pyridoxal phosphate biosynthesis, R5P + glyceraldehyde-3P + glutamine => pyridoxal-P (M00916)
